Pathway: Metabolic pathways - Hyphomicrobium denitrificans 1NES1 (part 3 of 7)
KEGG pathway hdt01100
Organism: Hyphomicrobium denitrificans 1NES1 (Prokaryotes > Bacteria > Alphaproteobacteria > Hyphomicrobium)
Projected from a reference pathway through KEGG orthologs, so not all of it need apply to this organism.
Only part of this genome's gene assignments is listed here.

Serine biosynthesis, glycerate-3P => serine (module M00020, complete in this genome)
2) 3-Phosphonooxypyruvate <=> O-Phospho-L-serine. O-Phospho-L-serine + 2-Oxoglutarate <=> 3-Phosphonooxypyruvate + L-Glutamate (R04173, EC 2.6.1.52). Catalysed by phosphoserine aminotransferase: HYPDE_25318, HYPDE_26248, HYPDE_35638.
3) O-Phospho-L-serine <=> L-Serine. O-Phospho-L-serine + H2O <=> L-Serine + Orthophosphate (R00582, EC 3.1.3.3). Catalysed by phosphoserine phosphatase: HYPDE_38293.

Proline biosynthesis, glutamate => proline (module M00015, complete in this genome)
1) L-Glutamate <=> L-Glutamyl 5-phosphate. ATP + L-Glutamate <=> ADP + L-Glutamyl 5-phosphate (R00239, EC 2.7.2.11). Catalysed by glutamate 5-kinase: HYPDE_23588.
2) L-Glutamyl 5-phosphate <=> L-Glutamate 5-semialdehyde. L-Glutamate 5-semialdehyde + Orthophosphate + NADP+ <=> L-Glutamyl 5-phosphate + NADPH + H+ (R03313, EC 1.2.1.41). Catalysed by glutamate-5-semialdehyde dehydrogenase: proA (HYPDE_23593).
3) L-Glutamate 5-semialdehyde <=> (S)-1-Pyrroline-5-carboxylate. L-Glutamate 5-semialdehyde <=> (S)-1-Pyrroline-5-carboxylate + H2O (R03314). Non-enzymatic.
4) (S)-1-Pyrroline-5-carboxylate <=> L-Proline. L-Proline + NADP+ <=> (S)-1-Pyrroline-5-carboxylate + NADPH + H+ (R01251, EC 1.5.1.2). Catalysed by pyrroline-5-carboxylate reductase: HYPDE_36108.

Propanoyl-CoA metabolism, propanoyl-CoA => succinyl-CoA (module M00741, complete in this genome)
1) Propanoyl-CoA <=> (S)-Methylmalonyl-CoA. ATP + Propanoyl-CoA + HCO3- <=> ADP + Orthophosphate + (S)-Methylmalonyl-CoA (R01859, EC 6.4.1.3). Catalysed by propionyl-CoA carboxylase alpha subunit: HYPDE_34123; propionyl-CoA carboxylase beta subunit: HYPDE_29748.
2) (S)-Methylmalonyl-CoA <=> (R)-Methylmalonyl-CoA. (R)-Methylmalonyl-CoA <=> (S)-Methylmalonyl-CoA (R02765, EC 5.1.99.1). Catalysed by methylmalonyl-CoA/ethylmalonyl-CoA epimerase: HYPDE_28923.
3) (R)-Methylmalonyl-CoA <=> Succinyl-CoA (R00833, EC 5.4.99.2). Catalysed by methylmalonyl-CoA mutase: HYPDE_36358, HYPDE_36393.

UDP-Glc biosynthesis, Glc => UDP-Glc (module M00549, complete in this genome)
1) alpha-D-Glucose <=> alpha-D-Glucose 6-phosphate. Polyphosphate + alpha-D-Glucose <=> Polyphosphate + alpha-D-Glucose 6-phosphate (R02189, EC 2.7.1.63). Catalysed by polyphosphate glucokinase: HYPDE_26178, HYPDE_29663.
2) alpha-D-Glucose 6-phosphate <=> D-Glucose 1-phosphate. D-Glucose 1-phosphate <=> alpha-D-Glucose 6-phosphate (R00959, EC 5.4.2.2). Catalysed by phosphomannomutase / phosphoglucomutase: HYPDE_31173.
3) D-Glucose 1-phosphate <=> UDP-glucose. UTP + D-Glucose 1-phosphate <=> Diphosphate + UDP-glucose (R00289, EC 2.7.7.9). Catalysed by UTP--glucose-1-phosphate uridylyltransferase: HYPDE_36903.

Assimilatory nitrate reduction, nitrate => ammonia (module M00531, complete in this genome)
1) Nitrate <=> Nitrite. Reaction R00798 (HYPDE_33158, narH, HYPDE_25588, HYPDE_33173), as in step 1 of module M00529.
2) Nitrite <=> Ammonia. Ammonia + 3 NAD+ + 2 H2O <=> Nitrite + 3 NADH + 3 H+ (R00787, EC 1.7.1.4). Catalysed by nitrite reductase [NAD(P)H] small subunit: HYPDE_25593; nitrite reductase [NAD(P)H] large subunit: HYPDE_25598. Alternatively: Ammonia + 3 NADP+ + 2 H2O <=> Nitrite + 3 NADPH + 3 H+ (R00789, EC 1.7.1.4). Catalysed by nitrite reductase [NAD(P)H] small subunit: HYPDE_25593; nitrite reductase [NAD(P)H] large subunit: HYPDE_25598.

Phosphatidylcholine (PC) biosynthesis, PE => PC (module M00091, complete in this genome)
1) Phosphatidylethanolamine <=> Phosphatidyl-N-methylethanolamine. S-Adenosyl-L-methionine + Phosphatidylethanolamine <=> S-Adenosyl-L-homocysteine + Phosphatidyl-N-methylethanolamine (R02056, EC 2.1.1.17). Catalysed by phosphatidylethanolamine/phosphatidyl-N-methylethanolamine N-methyltransferase: HYPDE_36058.
2) Phosphatidyl-N-methylethanolamine <=> Phosphatidyl-N-dimethylethanolamine. S-Adenosyl-L-methionine + Phosphatidyl-N-methylethanolamine <=> S-Adenosyl-L-homocysteine + Phosphatidyl-N-dimethylethanolamine (R03424, EC 2.1.1.71). Catalysed by phosphatidylethanolamine/phosphatidyl-N-methylethanolamine N-methyltransferase: HYPDE_36058.
3) Phosphatidyl-N-dimethylethanolamine <=> Phosphatidylcholine. S-Adenosyl-L-methionine + Phosphatidyl-N-dimethylethanolamine <=> S-Adenosyl-L-homocysteine + Phosphatidylcholine (R01320, EC 2.1.1.71). Catalysed by phosphatidylethanolamine/phosphatidyl-N-methylethanolamine N-methyltransferase: HYPDE_36058.

Phosphatidylethanolamine (PE) biosynthesis, PA => PS => PE (module M00093, complete in this genome)
1) Phosphatidate <=> CDP-diacylglycerol. CTP + Phosphatidate <=> Diphosphate + CDP-diacylglycerol (R01799, EC 2.7.7.41). Catalysed by phosphatidate cytidylyltransferase: HYPDE_29003.
2) CDP-diacylglycerol <=> Phosphatidylserine. CDP-diacylglycerol + L-Serine <=> CMP + Phosphatidylserine (R01800, EC 2.7.8.8). Catalysed by CDP-diacylglycerol---serine O-phosphatidyltransferase: HYPDE_23903.
3) Phosphatidylserine <=> Phosphatidylethanolamine. Phosphatidylserine <=> Phosphatidylethanolamine + CO2 (R02055, EC 4.1.1.65). Catalysed by phosphatidylserine decarboxylase: HYPDE_23898.

Arginine biosynthesis, ornithine => arginine (module M00844, complete in this genome)
1) Carbamoyl phosphate + L-Ornithine <=> L-Citrulline. Carbamoyl phosphate + L-Ornithine <=> Orthophosphate + L-Citrulline (R01398, EC 2.1.3.3). Catalysed by ornithine carbamoyltransferase: HYPDE_22633.
2) L-Citrulline + L-Aspartate <=> N-(L-Arginino)succinate. ATP + L-Citrulline + L-Aspartate <=> AMP + Diphosphate + N-(L-Arginino)succinate (R01954, EC 6.3.4.5). Catalysed by argininosuccinate synthase: HYPDE_40058.
3) N-(L-Arginino)succinate <=> L-Arginine + Fumarate. N-(L-Arginino)succinate <=> Fumarate + L-Arginine (R01086, EC 4.3.2.1). Catalysed by argininosuccinate lyase: HYPDE_22713.

GDP-Man biosynthesis, Fru-6P => GDP-Man (module M01000, complete in this genome)
1) D-Fructose 6-phosphate <=> D-Mannose 6-phosphate. D-Mannose 6-phosphate <=> D-Fructose 6-phosphate (R00772, EC 5.3.1.8). Catalysed by mannose-1-phosphate guanylyltransferase / mannose-6-phosphate isomerase: HYPDE_23908.
2) D-Mannose 6-phosphate <=> D-Mannose 1-phosphate (R01818, EC 5.4.2.8). Catalysed by phosphomannomutase / phosphoglucomutase: HYPDE_31173.
3) D-Mannose 1-phosphate <=> GDP-mannose. GTP + D-Mannose 1-phosphate <=> Diphosphate + GDP-mannose (R00885, EC 2.7.7.13). Catalysed by mannose-1-phosphate guanylyltransferase / mannose-6-phosphate isomerase: HYPDE_23908.

Cysteine biosynthesis, serine => cysteine (module M00021, complete in this genome)
1) L-Serine <=> O-Acetyl-L-serine. L-Serine + Acetyl-CoA <=> O-Acetyl-L-serine + CoA (R00586, EC 2.3.1.30). Catalysed by serine O-acetyltransferase: HYPDE_30803.
2) O-Acetyl-L-serine + Hydrogen sulfide <=> L-Cysteine. O-Acetyl-L-serine + Hydrogen sulfide <=> L-Cysteine + Acetate (R00897, EC 2.5.1.47). Catalysed by cysteine synthase: HYPDE_28048, HYPDE_41058, HYPDE_41653.

C10-C20 isoprenoid biosynthesis, bacteria (module M00364, complete in this genome)
1) Dimethylallyl diphosphate + Isopentenyl diphosphate <=> Geranyl diphosphate. Dimethylallyl diphosphate + Isopentenyl diphosphate <=> Diphosphate + Geranyl diphosphate (R01658, EC 2.5.1.1). Catalysed by farnesyl diphosphate synthase: HYPDE_37648.
2) Geranyl diphosphate + Isopentenyl diphosphate <=> trans,trans-Farnesyl diphosphate. Geranyl diphosphate + Isopentenyl diphosphate <=> Diphosphate + trans,trans-Farnesyl diphosphate (R02003, EC 2.5.1.10). Catalysed by farnesyl diphosphate synthase: HYPDE_37648.
3) trans,trans-Farnesyl diphosphate + Isopentenyl diphosphate <=> Geranylgeranyl diphosphate. Reaction R02061.

Glutathione biosynthesis, glutamate => glutathione (module M00118, complete in this genome)
1) L-Glutamate <=> gamma-L-Glutamyl-L-cysteine. ATP + L-Glutamate + L-Cysteine <=> ADP + Orthophosphate + gamma-L-Glutamyl-L-cysteine (R00894, EC 6.3.2.2). Catalysed by glutamate---cysteine ligase: HYPDE_36503.
2) gamma-L-Glutamyl-L-cysteine <=> Glutathione. ATP + gamma-L-Glutamyl-L-cysteine + Glycine <=> ADP + Orthophosphate + Glutathione (R00497, EC 6.3.2.3). Catalysed by glutathione synthase: HYPDE_39433.

Phosphate acetyltransferase-acetate kinase pathway, acetyl-CoA => acetate (module M00579, complete in this genome)
1) Acetyl-CoA <=> Acetyl phosphate. Acetyl-CoA + Orthophosphate <=> CoA + Acetyl phosphate (R00230, EC 2.3.1.8). Catalysed by phosphate acetyltransferase: HYPDE_39328.
2) Acetyl phosphate <=> Acetate. ATP + Acetate <=> ADP + Acetyl phosphate (R00315, EC 2.7.2.1). Catalysed by acetate kinase: HYPDE_39333.

Proline degradation, proline => glutamate (module M00970, complete in this genome)
1) L-Proline <=> (S)-1-Pyrroline-5-carboxylate. L-Proline + Quinone <=> (S)-1-Pyrroline-5-carboxylate + Hydroquinone (R01253, EC 1.5.5.2). Catalysed by RHH-type transcriptional regulator, proline utilization regulon repressor / proline dehydrogenase / delta 1-pyrroline-5-carboxylate dehydrogenase: HYPDE_35293.
2) (S)-1-Pyrroline-5-carboxylate <=> L-Glutamate 5-semialdehyde. L-Glutamate 5-semialdehyde <=> (S)-1-Pyrroline-5-carboxylate + H2O (R03314). Non-enzymatic.
3) L-Glutamate 5-semialdehyde <=> L-Glutamate. L-Glutamate 5-semialdehyde + NADP+ + H2O <=> L-Glutamate + NADPH + H+ (R13148, EC 1.2.1.88). Catalysed by RHH-type transcriptional regulator, proline utilization regulon repressor / proline dehydrogenase / delta 1-pyrroline-5-carboxylate dehydrogenase: HYPDE_35293.

GDP-L-Fuc biosynthesis, GDP-Man => GDP-L-Fuc (module M01016, complete in this genome)
1) GDP-mannose <=> GDP-4-dehydro-6-deoxy-D-mannose. GDP-mannose <=> GDP-4-dehydro-6-deoxy-D-mannose + H2O (R00888, EC 4.2.1.47). Catalysed by GDPmannose 4,6-dehydratase: HYPDE_23053.
2) GDP-4-dehydro-6-deoxy-D-mannose <=> GDP-L-fucose. GDP-L-fucose + NADP+ <=> GDP-4-dehydro-6-deoxy-D-mannose + NADPH + H+ (R05692, EC 1.1.1.271). Catalysed by GDP-L-fucose synthase: HYPDE_23058.

UDP-GlcA/GalA biosynthesis, UDP-Glc => UDP-GlcA => UDP-GalA (module M00999, complete in this genome)
1) UDP-glucose <=> UDP-glucuronate. UDP-glucose + H2O + 2 NAD+ <=> UDP-glucuronate + 2 NADH + 2 H+ (R00286, EC 1.1.1.22). Catalysed by UDPglucose 6-dehydrogenase: HYPDE_38443.
2) UDP-glucuronate <=> UDP-D-galacturonate (R01385, EC 5.1.3.6). Catalysed by UDP-glucuronate 4-epimerase: HYPDE_38823.

beta-Oxidation (module M00087, partly present)
1) Palmitoyl-CoA <=> trans-Hexadec-2-enoyl-CoA. Palmitoyl-CoA + FAD <=> trans-Hexadec-2-enoyl-CoA + FADH2 (R01279, EC 1.3.99.-). Catalysed by acyl-CoA dehydrogenase: fadE (HYPDE_31653).
2) trans-Hexadec-2-enoyl-CoA <=> (S)-3-Hydroxyhexadecanoyl-CoA. (S)-3-Hydroxyhexadecanoyl-CoA <=> trans-Hexadec-2-enoyl-CoA + H2O (R04738, EC 4.2.1.17). Catalysed by 3-hydroxyacyl-CoA dehydrogenase / enoyl-CoA hydratase / 3-hydroxybutyryl-CoA epimerase: HYPDE_31648.
3) (S)-3-Hydroxyhexadecanoyl-CoA <=> 3-Oxopalmitoyl-CoA. (S)-3-Hydroxyhexadecanoyl-CoA + NAD+ <=> 3-Oxopalmitoyl-CoA + NADH + H+ (R04737, EC 1.1.1.35). Catalysed by 3-hydroxyacyl-CoA dehydrogenase / enoyl-CoA hydratase / 3-hydroxybutyryl-CoA epimerase: HYPDE_31648.
4) 3-Oxopalmitoyl-CoA <=> Tetradecanoyl-CoA + Acetyl-CoA. Reaction R03991.
5) Tetradecanoyl-CoA <=> trans-Tetradec-2-enoyl-CoA. Tetradecanoyl-CoA + FAD <=> trans-Tetradec-2-enoyl-CoA + FADH2 (R03990, EC 1.3.99.-). Catalysed by acyl-CoA dehydrogenase: fadE.
6) trans-Tetradec-2-enoyl-CoA <=> (S)-3-Hydroxytetradecanoyl-CoA. (S)-3-Hydroxytetradecanoyl-CoA <=> trans-Tetradec-2-enoyl-CoA + H2O (R04740, EC 4.2.1.17). Catalysed by 3-hydroxyacyl-CoA dehydrogenase / enoyl-CoA hydratase / 3-hydroxybutyryl-CoA epimerase: HYPDE_31648.
7) (S)-3-Hydroxytetradecanoyl-CoA <=> 3-Oxotetradecanoyl-CoA. (S)-3-Hydroxytetradecanoyl-CoA + NAD+ <=> 3-Oxotetradecanoyl-CoA + NADH (R04739, EC 1.1.1.35). Catalysed by 3-hydroxyacyl-CoA dehydrogenase / enoyl-CoA hydratase / 3-hydroxybutyryl-CoA epimerase: HYPDE_31648.
8) 3-Oxotetradecanoyl-CoA <=> Lauroyl-CoA + Acetyl-CoA. Reaction R03858.
9) Lauroyl-CoA <=> 2-trans-Dodecenoyl-CoA. Lauroyl-CoA + FAD <=> 2-trans-Dodecenoyl-CoA + FADH2 (R03857, EC 1.3.99.-). Catalysed by acyl-CoA dehydrogenase: fadE.
10) 2-trans-Dodecenoyl-CoA <=> (S)-3-Hydroxydodecanoyl-CoA. (S)-3-Hydroxydodecanoyl-CoA <=> 2-trans-Dodecenoyl-CoA + H2O (R04170, EC 4.2.1.17). Catalysed by 3-hydroxyacyl-CoA dehydrogenase / enoyl-CoA hydratase / 3-hydroxybutyryl-CoA epimerase: HYPDE_31648.
11) (S)-3-Hydroxydodecanoyl-CoA <=> 3-Oxododecanoyl-CoA. (S)-3-Hydroxydodecanoyl-CoA + NAD+ <=> 3-Oxododecanoyl-CoA + NADH + H+ (R04741, EC 1.1.1.35). Catalysed by 3-hydroxyacyl-CoA dehydrogenase / enoyl-CoA hydratase / 3-hydroxybutyryl-CoA epimerase: HYPDE_31648.
12) 3-Oxododecanoyl-CoA <=> Decanoyl-CoA + Acetyl-CoA. Reaction R04742.
13) Decanoyl-CoA <=> trans-Dec-2-enoyl-CoA. Decanoyl-CoA + FAD <=> trans-Dec-2-enoyl-CoA + FADH2 (R04754, EC 1.3.99.-). Catalysed by acyl-CoA dehydrogenase: fadE.
14) trans-Dec-2-enoyl-CoA <=> (S)-Hydroxydecanoyl-CoA. (S)-Hydroxydecanoyl-CoA <=> trans-Dec-2-enoyl-CoA + H2O (R04744, EC 4.2.1.17). Catalysed by 3-hydroxyacyl-CoA dehydrogenase / enoyl-CoA hydratase / 3-hydroxybutyryl-CoA epimerase: HYPDE_31648.
15) (S)-Hydroxydecanoyl-CoA <=> 3-Oxodecanoyl-CoA. Reaction R04743.
16) 3-Oxodecanoyl-CoA <=> Octanoyl-CoA + Acetyl-CoA. Reaction R03778.
17) Octanoyl-CoA <=> trans-Oct-2-enoyl-CoA. Octanoyl-CoA + FAD <=> trans-Oct-2-enoyl-CoA + FADH2 (R03777, EC 1.3.99.-). Catalysed by acyl-CoA dehydrogenase: fadE.
18) trans-Oct-2-enoyl-CoA <=> (S)-3-Hydroxyoctanoyl-CoA. (S)-3-Hydroxyoctanoyl-CoA <=> trans-Oct-2-enoyl-CoA + H2O (R04746, EC 4.2.1.17). Catalysed by 3-hydroxyacyl-CoA dehydrogenase / enoyl-CoA hydratase / 3-hydroxybutyryl-CoA epimerase: HYPDE_31648.
19) (S)-3-Hydroxyoctanoyl-CoA <=> 3-Oxooctanoyl-CoA. (S)-3-Hydroxyoctanoyl-CoA + NAD+ <=> 3-Oxooctanoyl-CoA + NADH + H+ (R04745, EC 1.1.1.35). Catalysed by 3-hydroxyacyl-CoA dehydrogenase / enoyl-CoA hydratase / 3-hydroxybutyryl-CoA epimerase: HYPDE_31648.
20) 3-Oxooctanoyl-CoA <=> Hexanoyl-CoA + Acetyl-CoA. Reaction R04747.
21) Hexanoyl-CoA <=> trans-Hex-2-enoyl-CoA. Hexanoyl-CoA + FAD <=> trans-Hex-2-enoyl-CoA + FADH2 (R04751, EC 1.3.99.-). Catalysed by acyl-CoA dehydrogenase: fadE.
22) trans-Hex-2-enoyl-CoA <=> (S)-Hydroxyhexanoyl-CoA. (S)-Hydroxyhexanoyl-CoA <=> trans-Hex-2-enoyl-CoA + H2O (R04749, EC 4.2.1.17). Catalysed by 3-hydroxyacyl-CoA dehydrogenase / enoyl-CoA hydratase / 3-hydroxybutyryl-CoA epimerase: HYPDE_31648.
23) (S)-Hydroxyhexanoyl-CoA <=> 3-Oxohexanoyl-CoA. (S)-Hydroxyhexanoyl-CoA + NAD+ <=> 3-Oxohexanoyl-CoA + NADH + H+ (R04748, EC 1.1.1.35). Catalysed by 3-hydroxyacyl-CoA dehydrogenase / enoyl-CoA hydratase / 3-hydroxybutyryl-CoA epimerase: HYPDE_31648.
24) 3-Oxohexanoyl-CoA <=> Butanoyl-CoA + Acetyl-CoA. Acetyl-CoA + Butanoyl-CoA <=> CoA + 3-Oxohexanoyl-CoA (R01177, EC 2.3.1.9). Catalysed by acetyl-CoA C-acetyltransferase: HYPDE_26573, HYPDE_31643, HYPDE_37618.
25) Butanoyl-CoA <=> Crotonoyl-CoA. Butanoyl-CoA + FAD <=> FADH2 + Crotonoyl-CoA (R01175, EC 1.3.99.-). Catalysed by acyl-CoA dehydrogenase: fadE.
26) Crotonoyl-CoA <=> (S)-3-Hydroxybutanoyl-CoA. (S)-3-Hydroxybutanoyl-CoA <=> Crotonoyl-CoA + H2O (R03026, EC 4.2.1.17). Catalysed by 3-hydroxyacyl-CoA dehydrogenase / enoyl-CoA hydratase / 3-hydroxybutyryl-CoA epimerase: HYPDE_31648.
27) (S)-3-Hydroxybutanoyl-CoA <=> Acetoacetyl-CoA. (S)-3-Hydroxybutanoyl-CoA + NAD+ <=> Acetoacetyl-CoA + NADH + H+ (R01975, EC 1.1.1.35). Catalysed by 3-hydroxyacyl-CoA dehydrogenase / enoyl-CoA hydratase / 3-hydroxybutyryl-CoA epimerase: HYPDE_31648.
28) Acetoacetyl-CoA <=> Acetyl-CoA. 2 Acetyl-CoA <=> CoA + Acetoacetyl-CoA (R00238, EC 2.3.1.9). Catalysed by acetyl-CoA C-acetyltransferase: HYPDE_26573, HYPDE_31643, HYPDE_37618.

Ethylmalonyl pathway (module M00373, partly present)
1) Acetyl-CoA <=> Acetoacetyl-CoA. Reaction R00238 (HYPDE_26573, HYPDE_31643, HYPDE_37618), as in step 28 of module M00087.
2) Acetoacetyl-CoA <=> (R)-3-Hydroxybutanoyl-CoA. (R)-3-Hydroxybutanoyl-CoA + NADP+ <=> Acetoacetyl-CoA + NADPH + H+ (R01977, EC 1.1.1.36). Catalysed by acetoacetyl-CoA reductase: HYPDE_37613.
3) (R)-3-Hydroxybutanoyl-CoA <=> Crotonoyl-CoA. (R)-3-Hydroxybutanoyl-CoA <=> Crotonoyl-CoA + H2O (R03027, EC 4.2.1.55). Catalysed by 3-hydroxybutyryl-CoA dehydratase: HYPDE_36633.
4) Crotonoyl-CoA <=> (2S)-Ethylmalonyl-CoA. (2S)-Ethylmalonyl-CoA + NADP+ <=> Crotonoyl-CoA + CO2 + NADPH + H+ (R09291, EC 1.3.1.85). Catalysed by crotonyl-CoA carboxylase/reductase: HYPDE_23643.
5) (2S)-Ethylmalonyl-CoA <=> (2R)-Ethylmalonyl-CoA (R09979, EC 5.1.99.1). Catalysed by methylmalonyl-CoA/ethylmalonyl-CoA epimerase: HYPDE_28923.
6) (2R)-Ethylmalonyl-CoA <=> (2S)-Methylsuccinyl-CoA (R09292, EC 5.4.99.63). Catalysed by ethylmalonyl-CoA mutase: HYPDE_23653.
7) (2S)-Methylsuccinyl-CoA <=> 2-Methylfumaryl-CoA. (2S)-Methylsuccinyl-CoA + Electron-transferring flavoprotein <=> 2-Methylfumaryl-CoA + Reduced electron-transferring flavoprotein (R09293, EC 1.3.8.12). Catalysed by (2S)-methylsuccinyl-CoA dehydrogenase: HYPDE_23628.
8) 2-Methylfumaryl-CoA <=> L-erythro-3-Methylmalyl-CoA. L-erythro-3-Methylmalyl-CoA <=> 2-Methylfumaryl-CoA + H2O (R05076, EC 4.2.1.148). Catalysed by 2-methylfumaryl-CoA hydratase: HYPDE_39543.
9) L-erythro-3-Methylmalyl-CoA <=> Propanoyl-CoA + Glyoxylate. Propanoyl-CoA + Glyoxylate <=> L-erythro-3-Methylmalyl-CoA (R00934, EC 4.1.3.24). Catalysed by malyl-CoA/(S)-citramalyl-CoA lyase: HYPDE_30183, HYPDE_38943.
10) Glyoxylate <=> L-Malyl-CoA. L-Malyl-CoA <=> Acetyl-CoA + Glyoxylate (R00473, EC 4.1.3.24). Catalysed by malyl-CoA/(S)-citramalyl-CoA lyase: HYPDE_30183, HYPDE_38943.
11) L-Malyl-CoA <=> (S)-Malate. Reaction R10612.
12) From the product of step 9: Propanoyl-CoA <=> (S)-Methylmalonyl-CoA. Reaction R01859 (HYPDE_34123, HYPDE_29748), as in step 1 of module M00741.
13) (S)-Methylmalonyl-CoA <=> (R)-Methylmalonyl-CoA. Reaction R02765 (HYPDE_28923), as in step 2 of module M00741.
14) (R)-Methylmalonyl-CoA <=> Succinyl-CoA. Reaction R00833 (HYPDE_36358, HYPDE_36393), as in step 3 of module M00741.

Reductive pentose phosphate cycle (Calvin cycle) (module M00165, partly present)
1) CO2 + D-Ribulose 1,5-bisphosphate <=> 3-Phospho-D-glycerate. Reaction R00024.
2) 3-Phospho-D-glycerate <=> 3-Phospho-D-glyceroyl phosphate. Reaction R01512 (pgk), as in step 4 of module M00003.
3) 3-Phospho-D-glyceroyl phosphate <=> D-Glyceraldehyde 3-phosphate. Reaction R01061 (HYPDE_35823), as in step 5 of module M00003.
4) D-Glyceraldehyde 3-phosphate <=> Glycerone phosphate. Reaction R01015 (HYPDE_31408), as in step 6 of module M00003.
5) D-Glyceraldehyde 3-phosphate + Glycerone phosphate <=> D-Fructose 1,6-bisphosphate. Reaction R01068 (HYPDE_35828), as in step 7 of module M00003.
6) D-Fructose 1,6-bisphosphate <=> D-Fructose 6-phosphate. Reaction R00762 (HYPDE_38843, glpX), as in step 8 of module M00003.
7) D-Fructose 6-phosphate + D-Glyceraldehyde 3-phosphate <=> D-Erythrose 4-phosphate + D-Xylulose 5-phosphate. Reaction R01067 (HYPDE_26213, HYPDE_29993), as in step 8 of module M00004.
8) D-Erythrose 4-phosphate + Glycerone phosphate <=> Sedoheptulose 1,7-bisphosphate. Sedoheptulose 1,7-bisphosphate <=> Glycerone phosphate + D-Erythrose 4-phosphate (R01829, EC 4.1.2.13). Catalysed by fructose-bisphosphate aldolase, class I: HYPDE_35828.
9) From the product of step 7: D-Erythrose 4-phosphate + D-Fructose 6-phosphate <=> Sedoheptulose 7-phosphate + D-Glyceraldehyde 3-phosphate. Reaction R08575 (HYPDE_39443, HYPDE_26208), as in step 7 of module M00004.
10) From the product of step 8: Sedoheptulose 1,7-bisphosphate <=> Sedoheptulose 7-phosphate. Sedoheptulose 1,7-bisphosphate + H2O <=> Sedoheptulose 7-phosphate + Orthophosphate (R01845, EC 3.1.3.11, 3.1.3.37). Catalysed by fructose-1,6-bisphosphatase II / sedoheptulose-1,7-bisphosphatase: glpX.
11) Sedoheptulose 7-phosphate + D-Glyceraldehyde 3-phosphate <=> D-Ribose 5-phosphate + D-Xylulose 5-phosphate. Reaction R01641 (HYPDE_26213, HYPDE_29993), as in step 6 of module M00004.
12) D-Ribose 5-phosphate <=> D-Ribulose 5-phosphate. Reaction R01056 (HYPDE_31073), as in step 5 of module M00004.
13) From the product of step 11: D-Xylulose 5-phosphate <=> D-Ribulose 5-phosphate. Reaction R01529 (HYPDE_38833), as in step 4 of module M00004.
14) D-Ribulose 5-phosphate <=> D-Ribulose 1,5-bisphosphate. ATP + D-Ribulose 5-phosphate <=> ADP + D-Ribulose 1,5-bisphosphate (R01523, EC 2.7.1.19). Catalysed by phosphoribulokinase: HYPDE_38838.

Tetrahydrofolate biosynthesis, GTP => THF (module M00126, partly present)
1) GTP <=> Formamidopyrimidine nucleoside triphosphate. Reaction R00428 (HYPDE_30748, HYPDE_35433, HYPDE_37348), as in step 1 of module M00988.
2) Formamidopyrimidine nucleoside triphosphate <=> 2,5-Diaminopyrimidine nucleoside triphosphate. Reaction R05046 (HYPDE_30748, HYPDE_35433, HYPDE_37348), as in step 2 of module M00988.
3) 2,5-Diaminopyrimidine nucleoside triphosphate <=> 2,5-Diamino-6-(5'-triphosphoryl-3',4'-trihydroxy-2'-oxopentyl)-amino-4-oxopyrimidine. Reaction R05048 (HYPDE_30748, HYPDE_35433, HYPDE_37348), as in step 3 of module M00988.
4) 2,5-Diamino-6-(5'-triphosphoryl-3',4'-trihydroxy-2'-oxopentyl)-amino-4-oxopyrimidine <=> 7,8-Dihydroneopterin 3'-triphosphate. Reaction R04639 (HYPDE_30748, HYPDE_35433, HYPDE_37348), as in step 4 of module M00988.
5) 7,8-Dihydroneopterin 3'-triphosphate <=> Dihydroneopterin phosphate. Reaction R04638.
6) Dihydroneopterin phosphate <=> 7,8-Dihydroneopterin. Reaction R04621.
7) 7,8-Dihydroneopterin <=> 6-(Hydroxymethyl)-7,8-dihydropterin. 7,8-Dihydroneopterin <=> Glycolaldehyde + 6-(Hydroxymethyl)-7,8-dihydropterin (R03504, EC 4.1.2.25). Catalysed by 7,8-dihydroneopterin aldolase/epimerase/oxygenase: HYPDE_31308.
8) 6-(Hydroxymethyl)-7,8-dihydropterin <=> 6-Hydroxymethyl-7,8-dihydropterin diphosphate. ATP + 6-(Hydroxymethyl)-7,8-dihydropterin <=> AMP + 6-Hydroxymethyl-7,8-dihydropterin diphosphate (R03503, EC 2.7.6.3). Catalysed by 2-amino-4-hydroxy-6-hydroxymethyldihydropteridine diphosphokinase: HYPDE_31233.
9) From the product of step 7: 6-(Hydroxymethyl)-7,8-dihydropterin <=> Dihydropteroate. 6-(Hydroxymethyl)-7,8-dihydropterin + 4-Aminobenzoate <=> Dihydropteroate + H2O (R03066, EC 2.5.1.15). Catalysed by dihydropteroate synthase: HYPDE_35668.
10) From the product of step 8: 6-Hydroxymethyl-7,8-dihydropterin diphosphate <=> Dihydropteroate. 6-Hydroxymethyl-7,8-dihydropterin diphosphate + 4-Aminobenzoate <=> Diphosphate + Dihydropteroate (R03067, EC 2.5.1.15). Catalysed by dihydropteroate synthase: HYPDE_35668.
11) Dihydropteroate <=> Dihydrofolate. ATP + Dihydropteroate + L-Glutamate <=> ADP + Orthophosphate + Dihydrofolate (R02237, EC 6.3.2.12, 6.3.2.17). Catalysed by dihydrofolate synthase / folylpolyglutamate synthase: HYPDE_34553.
12) Dihydrofolate <=> Tetrahydrofolate. Tetrahydrofolate + NAD+ <=> Dihydrofolate + NADH + H+ (R00936, EC 1.5.1.3). Catalysed by dihydrofolate reductase: HYPDE_23873. Alternatively: Tetrahydrofolate + NADP+ <=> Dihydrofolate + NADPH + H+ (R00939, EC 1.5.1.3). Catalysed by dihydrofolate reductase: HYPDE_23873.

Heme biosynthesis, plants and bacteria, glutamate => heme (module M00121, partly present)
1) L-Glutamate <=> L-Glutamyl-tRNA(Glu). tRNA(Glu) + L-Glutamate + ATP <=> L-Glutamyl-tRNA(Glu) + Diphosphate + AMP (R05578, EC 6.1.1.17). Catalysed by glutamyl-tRNA synthetase: gltX (HYPDE_29058), HYPDE_31033.
2) L-Glutamyl-tRNA(Glu) <=> (S)-4-Amino-5-oxopentanoate. Reaction R04109.
3) (S)-4-Amino-5-oxopentanoate <=> 5-Aminolevulinate. 5-Aminolevulinate <=> (S)-4-Amino-5-oxopentanoate (R02272, EC 5.4.3.8). Catalysed by glutamate-1-semialdehyde 2,1-aminomutase: HYPDE_29563.
4) 5-Aminolevulinate <=> Porphobilinogen. 2 5-Aminolevulinate <=> Porphobilinogen + 2 H2O (R00036, EC 4.2.1.24). Catalysed by porphobilinogen synthase: HYPDE_33053.
5) Porphobilinogen <=> Hydroxymethylbilane. 4 Porphobilinogen + H2O <=> Hydroxymethylbilane + 4 Ammonia (R00084, EC 2.5.1.61). Catalysed by hydroxymethylbilane synthase: hemC (HYPDE_41333).
6) Hydroxymethylbilane <=> Uroporphyrinogen III. Hydroxymethylbilane <=> Uroporphyrinogen III + H2O (R03165, EC 4.2.1.75). Catalysed by uroporphyrinogen-III synthase: HYPDE_41328.
7) Uroporphyrinogen III <=> Coproporphyrinogen III. Uroporphyrinogen III <=> Coproporphyrinogen III + 4 CO2 (R03197, EC 4.1.1.37). Catalysed by uroporphyrinogen decarboxylase: hemE (HYPDE_39713).
8) Coproporphyrinogen III <=> Protoporphyrinogen IX. Coproporphyrinogen III + Oxygen <=> Protoporphyrinogen IX + 2 CO2 + 2 H2O (R03220, EC 1.3.3.3). Catalysed by coproporphyrinogen III oxidase: HYPDE_36248. Alternatively: Coproporphyrinogen III + 2 S-Adenosyl-L-methionine <=> Protoporphyrinogen IX + 2 CO2 + 2 L-Methionine + 2 5'-Deoxyadenosine (R06895, EC 1.3.98.3). Catalysed by oxygen-independent coproporphyrinogen III oxidase: HYPDE_25453.
9) Protoporphyrinogen IX <=> Protoporphyrin. Protoporphyrinogen IX + 3 Quinone <=> Protoporphyrin + 3 Hydroquinone (R09489, EC 1.3.5.3). Catalysed by menaquinone-dependent protoporphyrinogen oxidase: HYPDE_26928. Alternatively: Protoporphyrinogen IX + 3 Acceptor <=> Protoporphyrin + 3 Reduced acceptor (R12605, EC 1.3.99.-). Catalysed by protoporphyrinogen IX oxidase: HYPDE_39718.
10) Protoporphyrin <=> Heme. Protoporphyrin + Fe2+ <=> Heme + 2 H+ (R00310, EC 4.98.1.1). Catalysed by protoporphyrin/coproporphyrin ferrochelatase: HYPDE_36918.

3-Hydroxypropionate bi-cycle (module M00376, partly present)
1) Acetyl-CoA <=> Malonyl-CoA. Reaction R00742 (HYPDE_27668, HYPDE_39058, HYPDE_34558, HYPDE_27673), as in step 1 of module M00082.
2) Malonyl-CoA <=> 3-Oxopropanoate. Reaction R00740.
3) 3-Oxopropanoate <=> 3-Hydroxypropanoate. Reaction R09289.
4) 3-Hydroxypropanoate <=> 3-Hydroxypropionyl-CoA. Reaction R09286.
5) 3-Hydroxypropionyl-CoA <=> Propenoyl-CoA. 3-Hydroxypropionyl-CoA <=> Propenoyl-CoA + H2O (R03045, EC 4.2.1.17). Catalysed by 3-hydroxyacyl-CoA dehydrogenase / enoyl-CoA hydratase / 3-hydroxybutyryl-CoA epimerase: HYPDE_31648.
6) Propenoyl-CoA <=> Propanoyl-CoA. Reaction R00919.
7) Propanoyl-CoA <=> (S)-Methylmalonyl-CoA. Reaction R01859 (HYPDE_34123, HYPDE_29748), as in step 1 of module M00741.
8) (S)-Methylmalonyl-CoA <=> (R)-Methylmalonyl-CoA. Reaction R02765 (HYPDE_28923), as in step 2 of module M00741.
9) (R)-Methylmalonyl-CoA <=> Succinyl-CoA. Reaction R00833 (HYPDE_36358, HYPDE_36393), as in step 3 of module M00741.
10) Succinyl-CoA <=> Succinate. Reaction R00406.
11) Succinate <=> Fumarate. Reaction R02164 (sdhA, sdhB, HYPDE_39533), as in step 8 of module M00009.
12) Fumarate <=> (S)-Malate. Reaction R01082 (fumC), as in step 9 of module M00009.
13) (S)-Malate <=> L-Malyl-CoA. Reaction R00406.
14) L-Malyl-CoA <=> Acetyl-CoA + Glyoxylate. Reaction R00473 (HYPDE_30183, HYPDE_38943), as in step 10 of module M00373.
15) From the product of step 6: Propanoyl-CoA <=> L-erythro-3-Methylmalyl-CoA. Reaction R00934 (HYPDE_30183, HYPDE_38943), as in step 9 of module M00373.
16) L-erythro-3-Methylmalyl-CoA <=> 2-Methylfumaryl-CoA. Reaction R05076 (HYPDE_39543), as in step 8 of module M00373.
17) 2-Methylfumaryl-CoA <=> 3-Methylfumaryl-CoA. Reaction R09283.
18) 3-Methylfumaryl-CoA <=> (3S)-Citramalyl-CoA. Reaction R09282.
19) (3S)-Citramalyl-CoA <=> Acetyl-CoA + Pyruvate (R00237, EC 4.1.3.25). Catalysed by malyl-CoA/(S)-citramalyl-CoA lyase: HYPDE_30183, HYPDE_38943.

Cobalamin biosynthesis, aerobic, uroporphyrinogen III => precorrin 2 => cobyrinate a,c-diamide (module M00925, partly present)
1) Uroporphyrinogen III <=> Precorrin 2. 2 S-Adenosyl-L-methionine + Uroporphyrinogen III <=> 2 S-Adenosyl-L-homocysteine + Precorrin 2 (R03194, EC 2.1.1.107). Catalysed by uroporphyrin-III C-methyltransferase / precorrin-2 dehydrogenase / sirohydrochlorin ferrochelatase: HYPDE_34228, HYPDE_37163.
2) Precorrin 2 <=> Precorrin 3A. S-Adenosyl-L-methionine + Precorrin 2 <=> S-Adenosyl-L-homocysteine + Precorrin 3A + H+ (R03948, EC 2.1.1.130). Catalysed by precorrin-2/cobalt-factor-2 C20-methyltransferase: HYPDE_37118.
3) Precorrin 3A <=> Precorrin 3B. Precorrin 3A + Oxygen + NADH + H+ <=> Precorrin 3B + NAD+ + H2O (R05217, EC 1.14.13.83). Catalysed by precorrin-3B synthase: HYPDE_37128.
4) Precorrin 3B <=> Precorrin 4. S-Adenosyl-L-methionine + Precorrin 3B <=> S-Adenosyl-L-homocysteine + Precorrin 4 (R05180, EC 2.1.1.131). Catalysed by precorrin-3B C17-methyltransferase / cobalt-factor III methyltransferase: HYPDE_37113.
5) Precorrin 4 <=> Precorrin 5. S-Adenosyl-L-methionine + Precorrin 4 <=> S-Adenosyl-L-homocysteine + Precorrin 5 (R05181, EC 2.1.1.133). Catalysed by precorrin-4/cobalt-precorrin-4 C11-methyltransferase: HYPDE_37093.
6) Precorrin 5 <=> Precorrin 6X. Precorrin 6X + Acetate + S-Adenosyl-L-homocysteine <=> Precorrin 5 + S-Adenosyl-L-methionine + H2O (R05219, EC 2.1.1.152). Catalysed by precorrin-6A synthase: HYPDE_38363.
7) Precorrin 6X <=> Precorrin 6Y. Precorrin 6Y + NADP+ <=> Precorrin 6X + NADPH + H+ (R05150, EC 1.3.1.54). Catalysed by precorrin-6A/cobalt-precorrin-6A reductase: HYPDE_37108.
8) Precorrin 6Y <=> Precorrin 8X. 2 S-Adenosyl-L-methionine + Precorrin 6Y <=> 2 S-Adenosyl-L-homocysteine + Precorrin 8X + CO2 (R05149, EC 2.1.1.132). Catalysed by precorrin-6B C5,15-methyltransferase / cobalt-precorrin-6B C5,C15-methyltransferase: HYPDE_37103.
9) Precorrin 8X <=> Hydrogenobyrinate (R05177, EC 5.4.99.61). Catalysed by precorrin-8X/cobalt-precorrin-8 methylmutase: HYPDE_37123.
10) Hydrogenobyrinate <=> Hydrogenobyrinate a,c diamide. Hydrogenobyrinate + 2 L-Glutamine + 2 ATP + 2 H2O <=> Hydrogenobyrinate a,c diamide + 2 Orthophosphate + 2 L-Glutamate + 2 ADP (R05224, EC 6.3.5.9). Catalysed by cobyrinic acid a,c-diamide synthase: HYPDE_37088.
11) Hydrogenobyrinate a,c diamide <=> Cob(II)yrinate a,c diamide. Hydrogenobyrinate a,c diamide + Cobalt ion + ATP + H2O <=> Cob(II)yrinate a,c diamide + Orthophosphate + ADP + H+ (R05227, EC 6.6.1.2). Catalysed by cobaltochelatase CobN: HYPDE_37133; cobaltochelatase CobS: HYPDE_39008; cobaltochelatase CobT: HYPDE_39003.
